AGORA2 Streptococcus pneumoniae CDC1873 00: Aminosugar metabolism
Organism: Streptococcus pneumoniae CDC1873 00
13 reactions and 18 genes.

reaction | equation | compartment | EC | gene rule | PMID
N-Acetylneuraminate lyase | N-acetylneuraminate => N-acetyl-D-mannosamine + Pyruvate | cytosol | 4.1.3.3 | SP187300_RS13625 or SP187300_RS08575 | -
N-Acetyl-D-Mannosamine Kinase | N-acetyl-D-mannosamine + ATP => N-acetyl-D-mannosamine 6-phosphate(2-) + ADP + H+ | cytosol | 2.7.1.60 | SP187300_RS11035 or SP187300_RS08580 or SP187300_RS13600 | -
N-acetylmannosamine 6-phosphate epimerase | N-acetyl-D-mannosamine 6-phosphate(2-) <=> N-acetyl-D-glucosamine 6-phosphate(2-) | cytosol | 5.1.3.9 | SP187300_RS08540 or SP187300_RS13630 | -
N-Acetylglucosamine-6-Phosphate Deacetylase | N-acetyl-D-glucosamine 6-phosphate(2-) + H2O => Acetate + D-Glucosamine 6-phosphate | cytosol | 3.5.1.25 | SP187300_RS11510 | -
Glucosamine-6-Phosphate Deaminase | D-Glucosamine 6-phosphate + H2O => D-Fructose 6-phosphate + Ammonium | cytosol | 3.5.99.6 | SP187300_RS10730 | -
Glutamine-Fructose-6-Phosphate Transaminase | D-Fructose 6-phosphate + L-glutamine => D-Glucosamine 6-phosphate + L-glutamate | cytosol | 2.6.1.16 | 453362.4.2062.peg | -
Hexosaminidase | N,N-diacetylchitobiose + H2O <=> 2 N-acetyl-D-glucosamine | cytosol | 3.2.1.52 | SP187300_RS09415 | -
CMP Sialic Acid Synthase | N-acetylneuraminate + CTP => CMP-N-acetyl-beta-neuraminate(2-) + Diphosphate | cytosol | 2.7.7.43 | SP187300_RS10640 | -
UDP-N-Acetylglucosamine Diphosphorylase | N-Acetyl-D-glucosamine 1-phosphate + H+ + UTP => Diphosphate + UDP-N-acetyl-alpha-D-glucosamine(2-) | cytosol | 2.7.7.23 | 453362.4.484_5_4.peg | -
UDP-N-acetylglucosamine 2-epimerase | UDP-N-acetyl-alpha-D-glucosamine(2-) <=> UDP-N-acetyl-D-mannosamine | cytosol | 5.1.3.14 | - | -
beta-1,4-N-acetylmannosaminyltransferase | UDP-N-acetyl-D-mannosamine + Undecaprenyl diphospho N-acetyl-glucosamine <=> N-Acetyl-beta-D-mannosaminyl-1,4-N-acetyl-D- glucosaminyldiphosphoundecaprenol + H+ + UDP | cytosol | 2.4.1.187 | - | -
UDP-N-Acetylglucosamine 4-Epimerase | UDP-N-acetyl-alpha-D-glucosamine(2-) <=> UDP-N-acetyl-D-galactosamine(2-) | cytosol | 5.1.3.7 | SP187300_RS08075 or SP187300_RS08855 or SP187300_RS03155 | -
UDP-N-acetylglucosamine 1-carboxyvinyltransferase (EC 2.5.1.7) | Phosphoenolpyruvate + UDP-N-acetyl-alpha-D-glucosamine(2-) <=> phosphate + UDP-N-acetyl-3-O-(1-carboxyvinyl)-D-glucosamine | cytosol | 2.5.1.7 | SP187300_RS07225 or SP187300_RS12130 | -